Mannan Metabolism in an organism or community that the file does not name
Subsystem of SRR9275310.asm1 (Gibbons-Lab/2021_microbiome_course_data), a genome-scale metabolic model of an organism or community that the file does not name. It holds 7 reactions and 2 genes.
The model file names no subsystems; reactions are grouped by the subsystem or pathway that their identifiers have in BiGG, VMH, KEGG or MetaCyc, so a group may be only a fragment of its pathway.

1. Hydrolysis of galactomannan
   Galactomannan(n=4 repeat units mannose, alpha-1,4 man) + 3 H2O → D-Galactose + 3 D-Mannose  (cytosol)
   Genes: k141_2095_7 and k141_728_89
   MetaNetX MNXR99988

2. Hydrolysis of galactomannan
   Galactomannan(n=6 repeat units mannose, alpha-1,4 man) + 5 H2O → 2 D-Galactose + 4 D-Mannose  (cytosol)
   Genes: k141_2095_7 and k141_728_89
   MetaNetX MNXR99990

3. Hydrolysis of glucomannan
   Glucomannan (n=4 repeat units, glc beta-1,4 man) + 3 H2O → D-Glucose + 3 D-Mannose  (cytosol)
   Genes: k141_728_89
   MetaNetX MNXR100181

4. Hydrolysis of glucomannan
   Glucomannan (n=6 repeat units, glc beta-1,4 man) + 5 H2O → 2 D-Glucose + 4 D-Mannose  (cytosol)
   Genes: k141_728_89
   MetaNetX MNXR100183

5. Mannase
   H2O + Mannotetraose → D-Mannose + Mannotriose (beta-1,4)  (cytosol)
   Genes: k141_728_89
   MetaNetX MNXR101388

6. Mannase
   H2O + Mannotriose (beta-1,4) → D-Mannose + Mannobiose (beta-1,4)  (cytosol)
   Genes: k141_728_89
   MetaNetX MNXR101387

7. Mannase
   H2O + Mannobiose (beta-1,4) → 2 D-Mannose  (cytosol)
   Genes: k141_728_89
   MetaNetX MNXR101386

Genes: k141_2095_7, k141_728_89